One subsystem of bin31.mdl (vicru93/Community-scale-metabolic-modelling-in-AD), a genome-scale metabolic model of an organism or community that the file does not name: 7 reactions and 9 genes.
The model file names no subsystems; reactions are grouped by the subsystem or pathway that their identifiers have in BiGG, VMH, KEGG or MetaCyc, so a group may be only a fragment of its pathway.

reaction | equation | compartment | EC | gene rule | PMID
5,10-methylenetetrahydrofolate:NADP+ oxidoreductase | NADP + 5-10-Methylenetetrahydrofolate <=> NADPH + 5-10-Methenyltetrahydrofolate | cytosol | 1.5.1.5 | bin31_IDBA_re-assembly_contigs.fa_assembly.RAST.CDS.898 | -
5,10-Methenyltetrahydrofolate 5-hydrolase(decyclizing) | H2O + 5-10-Methenyltetrahydrofolate <=> H+ + 10-Formyltetrahydrofolate | cytosol | 3.5.4.9 | bin31_IDBA_re-assembly_contigs.fa_assembly.RAST.CDS.898 | -
5-Formiminotetrahydrofolate ammonia-lyase (cyclizing) | NH3 + 5-10-Methenyltetrahydrofolate => 2 H+ + 5-Formiminotetrahydrofolate | cytosol | 4.3.1.4 | bin31_IDBA_re-assembly_contigs.fa_assembly.RAST.CDS.899_mRNA and bin31_IDBA_re-assembly_contigs.fa_assembly.RAST.CDS.1433_mRNA and bin31_IDBA_re-assembly_contigs.fa_assembly.RAST.CDS.1433 and bin31_IDBA_re-assembly_contigs.fa_assembly.RAST.CDS.899 | -
Formate:tetrahydrofolate ligase (ADP-forming) | ATP + Formate + Tetrahydrofolate => ADP + Phosphate + 10-Formyltetrahydrofolate | cytosol | 6.3.4.3 | bin31_IDBA_re-assembly_contigs.fa_assembly.RAST.CDS.900 and bin31_IDBA_re-assembly_contigs.fa_assembly.RAST.CDS.900_mRNA | -
5,6,7,8-Tetrahydrofolate:NADP+ oxidoreductase | NADP + Tetrahydrofolate <=> NADPH + H+ + Dihydrofolate | cytosol | 1.5.1.3 | bin31_IDBA_re-assembly_contigs.fa_assembly.RAST.CDS.1064 and bin31_IDBA_re-assembly_contigs.fa_assembly.RAST.CDS.1064_mRNA | -
Dihydrofolate:NADP+ oxidoreductase | NADP + Dihydrofolate <=> NADPH + H+ + Folate | cytosol | 1.5.1.3 | bin31_IDBA_re-assembly_contigs.fa_assembly.RAST.CDS.1064 and bin31_IDBA_re-assembly_contigs.fa_assembly.RAST.CDS.1064_mRNA | -
5-methyltetrahydrofolate:NADP+ oxidoreductase | NADPH + H+ + 5-10-Methylenetetrahydrofolate => NADP + 5-Methyltetrahydrofolate | cytosol | 1.5.1.20 | - | -

Subsystem: One carbon pool by folate